Cardiolipin Biosynthesis CL(i-14:0/i-16:0/a-17:0/i-21:0)[rac] (SMP0570154)

Organism: Bos taurus
Category: Metabolite Pathway / Metabolic
Propagated by homology from SMP0447460

Summary
Cardiolipin (CL) is an important component of the inner mitochondrial membrane where it constitutes about 20% of the total lipid composition. It is essential for the optimal function of numerous enzymes that are involved in mitochondrial energy metabolism (Wikipedia). Cardiolipin biosynthesis occurs mainly in the mitochondria, but there also exists an alternative synthesis route for CDP-diacylglycerol that takes place in the endoplasmic reticulum. This second route may supplement this pathway. All membrane-localized enzymes are coloured dark green in the image. First, dihydroxyacetone phosphate (or glycerone phosphate) from glycolysis is used by the cytosolic enzyme glycerol-3-phosphate dehydrogenase [NAD(+)] to synthesize sn-glycerol 3-phosphate. Second, the mitochondrial outer membrane enzyme glycerol-3-phosphate acyltransferase esterifies an acyl-group to the sn-1 position of sn-glycerol 3-phosphate to form 1-acyl-sn-glycerol 3-phosphate (lysophosphatidic acid or LPA). Third, the enzyme 1-acyl-sn-glycerol-3-phosphate acyltransferase converts LPA into phosphatidic acid (PA or 1,2-diacyl-sn-glycerol 3-phosphate) by esterifying an acyl-group to the sn-2 position of the glycerol backbone. PA is then transferred to the inner mitochondrial membrane to continue cardiolipin synthesis. Fourth, magnesium-dependent phosphatidate cytidylyltransferase catalyzes the conversion of PA into CDP-diacylglycerol. Fifth, CDP-diacylglycerol--glycerol-3-phosphate 3-phosphatidyltransferase synthesizes phosphatidylglycerophosphate (PGP). Sixth, phosphatidylglycerophosphatase and protein-tyrosine phosphatase dephosphorylates PGP to form phosphatidylglycerol (PG). Last, cardiolipin synthase catalyzes the synthesis of cardiolipin by transferring a phosphatidyl group from a second CDP-diacylglycerol to PG. It requires a divalent metal cation cofactor.

Proteins
Glycerol-3-phosphate dehydrogenase [NAD(+)], cytoplasmic (GPD1, Q5EA88); Glycerol-3-phosphate dehydrogenase [NAD(+)], cytoplasmic (GPD1, Q2HJE6); Phosphatidate cytidylyltransferase 2 (CDS2, A0JNC1); CDP-diacylglycerol--glycerol-3-phosphate 3-phosphatidyltransferase, mitochondrial (PGS1, Q2KJ28); Glycerol-3-phosphate acyltransferase; 1-Acyl-sn-glycerol-3-phosphate acyltransferase epsilon; Phosphatidylglycerophosphatase and protein-tyrosine phosphatase 1; Cardiolipin synthase

Genes in the diagram
GPAM, AGPAT4, PTPMT1, CRLS1

Metabolites
CDP-DG(a-17:0/i-21:0); CDP-DG(i-14:0/i-16:0); Coenzyme A; Cytidine monophosphate; Cytidine triphosphate; Dihydroxyacetone phosphate; Glycerol 3-phosphate; Hydrogen Ion; Isohexadecanoyl-CoA; Isotetradecanoyl-CoA; LysoPA(i-14:0/0:0); NAD; NADH; PA(i-14:0/i-16:0); PG(16:0/16:0); PGP(i-14:0/i-16:0); Phosphate; Pyrophosphate; Water

Reactions among these elements
1. Dihydroxyacetone phosphate + NADH => Glycerol 3-phosphate + NAD; catalysed by Glycerol-3-phosphate dehydrogenase [NAD(+)], cytoplasmic (GPD1)
2. Isotetradecanoyl-CoA + Glycerol 3-phosphate => Coenzyme A + LysoPA(i-14:0/0:0); catalysed by Glycerol-3-phosphate acyltransferase
3. LysoPA(i-14:0/0:0) + Isohexadecanoyl-CoA => PA(i-14:0/i-16:0) + Coenzyme A; catalysed by 1-Acyl-sn-glycerol-3-phosphate acyltransferase epsilon
4. Cytidine triphosphate + PA(i-14:0/i-16:0) => Pyrophosphate + CDP-DG(i-14:0/i-16:0); catalysed by Phosphatidate cytidylyltransferase 2
5. CDP-DG(i-14:0/i-16:0) + Glycerol 3-phosphate => PGP(i-14:0/i-16:0) + Cytidine monophosphate; catalysed by CDP-diacylglycerol--glycerol-3-phosphate 3-phosphatidyltransferase, mitochondrial

References
PMID 16305752, PMID 16276094, PMID 19393038